Pathway: Protein export - Chlamydia psittaci 84/55
KEGG pathway cpsb03060
Organism: Chlamydia psittaci 84/55 (Prokaryotes > Bacteria > Chlamydiota > Chlamydia)
Projected from a reference pathway through KEGG orthologs, so not all of it need apply to this organism.
Class: Genetic Information Processing > Folding, sorting and degradation

The protein export is the active transport of proteins from the cytoplasm to the exterior of the cell, or to the periplasmic compartment in Gram-negative bacteria. The sec dependent pathway is the general protein export system that transports newly synthesized proteins into or across the cell membrane. The translocation channel is formed from a conserved trimeric membrane protein complex, called the Sec61/SecY complex. The twin-arginine translocation (Tat) pathway is another protein transport system that transports folded proteins in bacteria, archaea, and chloroplasts. Many Tat systems comprise three functionally different membrane proteins, TatA, TatB, and TatC, but TatA and TatE seem to have overlapping functions, with TatA having by far the more important role.

Genes:
  secA (B595_1060): preprotein translocase, SecA subunit [K03070; EC 7.4.2.8]
  secG (B595_0362): preprotein translocase subunit SecG [K03075]
  secY (B595_0129): preprotein translocase subunit SecY [K03076]
  lepB (B595_0764): signal peptidase I [K03100; EC 3.4.21.89]
  lspA (B595_0244): signal peptidase II [K03101; EC 3.4.23.36]
  ffh (B595_0759): signal recognition particle protein [K03106; EC 3.6.5.4]
  ftsY (B595_0899): fused signal recognition particle receptor [K03110]
  yajC (B595_1008): preprotein translocase subunit YajC [K03210]
  B595_0548: YidC/Oxa1 family membrane protein insertase [K03217]
  secD (B595_0208): SecD/SecF fusion protein [K12257]
